Glycolysis / Gluconeogenesis in secondary endosymbiont of Ctenarytaina eucalypti
Subsystem of EMBL GEMs secondary endosymbiont of Ctenarytaina eucalypti, a genome-scale metabolic model of secondary endosymbiont of Ctenarytaina eucalypti. It holds 12 reactions and 14 genes.
The model file names no subsystems; reactions are grouped by the subsystem or pathway that their identifiers have in BiGG, VMH, KEGG or MetaCyc, so a group may be only a fragment of its pathway.

1. Enolase, EC 4.2.1.11
   D-Glycerate 2-phosphate ⇌ H2O + Phosphoenolpyruvate  (cytosol)
   Genes: WP_014887855.1

2. Pyruvate kinase, EC 2.7.1.40
   ADP + H+ + Phosphoenolpyruvate → ATP + Pyruvate  (cytosol)
   Genes: WP_014888451.1

3. Pyruvate dehydrogenase, EC 2.3.1.12
   Coenzyme A + Nicotinamide adenine dinucleotide + Pyruvate → Acetyl-CoA + CO2 + Nicotinamide adenine dinucleotide - reduced  (cytosol)
   Genes: WP_014888254.1 and WP_014888255.1 and WP_014888256.1

4. Hexokinase (D-glucose:ATP), EC 2.7.1.2
   ATP + D-Glucose → ADP + D-Glucose 6-phosphate + H+  (cytosol)
   Genes: WP_014888569.1

5. Glucose-6-phosphate isomerase, EC 5.3.1.9
   D-Glucose 6-phosphate ⇌ D-Fructose 6-phosphate  (cytosol)
   Genes: WP_014888251.1

6. Fructose 6-phosphate aldolase, EC 4.1.2
   D-Fructose 6-phosphate ⇌ Dihydroxyacetone + Glyceraldehyde 3-phosphate  (cytosol)

7. Fructose-bisphosphate aldolase, EC 4.1.2.13
   D-Fructose 1,6-bisphosphate ⇌ Dihydroxyacetone phosphate + Glyceraldehyde 3-phosphate  (cytosol)
   Genes: WP_014888340.1

8. Triose-phosphate isomerase, EC 5.3.1.1
   Dihydroxyacetone phosphate ⇌ Glyceraldehyde 3-phosphate  (cytosol)
   Genes: WP_014888382.1

9. Glyceraldehyde-3-phosphate dehydrogenase, EC 1.2.1.59
   Glyceraldehyde 3-phosphate + Nicotinamide adenine dinucleotide + Phosphate ⇌ 3-Phospho-D-glyceroyl phosphate + H+ + Nicotinamide adenine dinucleotide - reduced  (cytosol)
   Genes: WP_095531956.1

10. Phosphoglycerate kinase, EC 2.7.2.3
   3-Phospho-D-glycerate + ATP ⇌ 3-Phospho-D-glyceroyl phosphate + ADP  (cytosol)
   Genes: WP_014888341.1

11. Phosphofructokinase, EC 2.7.1.11
   ATP + D-Fructose 6-phosphate → ADP + D-Fructose 1,6-bisphosphate + H+  (cytosol)
   Genes: WP_014888614.1

12. Phosphoglycerate mutase, EC 5.4.2.12
   D-Glycerate 2-phosphate ⇌ 3-Phospho-D-glycerate  (cytosol)
   Genes: WP_014887831.1 or WP_014887947.1

Genes: WP_014887855.1, WP_014888340.1, WP_095531956.1, WP_014888569.1, WP_014888254.1, WP_014888255.1, WP_014888256.1, WP_014888614.1, WP_014888251.1, WP_014888341.1, WP_014887831.1, WP_014887947.1, WP_014888451.1, WP_014888382.1